One subsystem of 525368.3 (emmamglass/ProbioticsAndWomensHealth), a genome-scale metabolic model of Mycobacterium parascrofulaceum ATCC BAA-614: 38 reactions and 73 genes.
The model file names no subsystems; reactions are grouped by the subsystem or pathway that their identifiers have in BiGG, VMH, KEGG or MetaCyc, so a group may be only a fragment of its pathway.
The model names genes by KEGG entries, such as ndp:E2C04_14660. These are probably homologs, not this organism's own genes.

1. Urea-1-carboxylate amidohydrolase, EC 3.5.1.54
   Allophanate + H2O + 3 H+ -> 2 CO2 + 2 NH3  (cytosol)
   Genes: ndp:E2C04_14660 or acb:A1S_1269

2. L-erythro-4-Hydroxyglutamate:NAD+ oxidoreductase, EC 1.5.1.12, 1.5.99.8
   4-Hydroxy-L-glutamate + NADH + 2 H+ <-> L-4-Hydroxyglutamatesemialdehyde + H2O + NAD  (cytosol)
   Genes: mav:MAV_1331 or slw:BRW62_04035

3. rxn05124, EC 1.4.3.-, 1.4.3.M3
   gamma-L-Glutamylputrescine + H2O + O2 -> gamma-glutamyl-gamma-butyraldehyde + NH3 + H2O2  (cytosol)
   Genes: btt:HD73_0482

4. Creatinine iminohydrolase, EC 3.5.4.1, 3.5.4.21
   Creatinine + H2O + H+ <-> N-Methylhydantoin + NH3  (cytosol)
   Genes: sfa:Sfla_2548 or myo:OEM_19640

5. 5-Aminopentanoate:lipoate oxidoreductase (cyclizing), EC 1.21.4.1
   (R)-Lipoic acid + 5-Aminopentanoate <-> D-Proline + Dihydrolipoate  (cytosol)
   Genes: mpa:MAP_2013c or mmal:CKJ54_23425 or mdu:MDUV_00200 or mpa:MAP_0332 or mfj:MFLOJ_03010 or mmal:CKJ54_11160 or mfj:MFLOJ_52860 or mavi:RC58_17490 or myo:OEM_09330 or myo:OEM_23020 or mfj:MFLOJ_58430 or mpa:MAP_3576

6. D-Proline:oxygen oxidoreductase (deaminating), EC 1.4.3.3
   O2 + D-Proline -> 1-Pyrroline-2-carboxylate + H2O2  (cytosol)
   Genes: mmae:MMARE11_24000 or mir:OCQ_24850

7. 4-Guanidinobutanamide amidohydrolase, EC 3.5.1.4
   4-Guanidinobutanamide + H2O -> 4-Guanidinobutanoate + NH3  (cytosol)
   Genes: myo:OEM_36380 or mpa:MAP_2143 or mkn:MKAN_11480 or lagg:B0E33_10030 or mchi:AN480_07575

8. AtPAO1, EC 1.5.3.16, 1.5.3.17
   H2O + O2 + Spermine -> H2O2 + Spermidine + 3-Aminopropanal  (cytosol)
   Genes: mmi:MMAR_1387

9. Polyamine:Oxygen Oxidoreductase (3-Aminopropanal Or 3-Acetamidopropanal-Forming), EC 1.5.3.17
   H2O + O2 + Spermidine -> H2O2 + Putrescine + 3-Aminopropanal  (cytosol)
   Genes: mmi:MMAR_1387

10. putrescine:pyruvate aminotransferase, EC 2.6.1.-, 2.6.1.113, 2.6.1.29
   Pyruvate + Putrescine <-> L-Alanine + 4-Aminobutanal  (cytosol)
   Genes: rca:Rcas_1032

11. 4-Aminobutyraldehyde:NAD+ oxidoreductase, EC 1.2.1.3
   4-Aminobutanal + H2O + NADP <-> GABA + NADPH + 2 H+  (cytosol)
   Genes: myn:MyAD_13535 or mft:XA26_02710 or mshg:MSG_00310 or myo:OEM_08170 or mid:MIP_00227 or mia:OCU_17300 or mgro:FZ046_10785 or mir:OCQ_12480 or mav:MAV_1275 or mia:OCU_48610 or myo:OEM_06140 or sld:T261_0279 or myo:OEM_50510 or mpa:MAP_1658

12. 1-pyrroline dehydrogenase, EC 1.2.1.-, 1.2.1.19, 1.2.1.3
   H2O + NAD + 4-Aminobutanal <-> NADH + 2 H+ + GABA  (cytosol)
   Genes: myn:MyAD_13535 or mft:XA26_02710 or mshg:MSG_00310 or myo:OEM_08170 or mid:MIP_00227 or mia:OCU_17300 or mgro:FZ046_10785 or mir:OCQ_12480 or mav:MAV_1275 or mia:OCU_48610 or myo:OEM_06140 or sld:T261_0279 or myo:OEM_50510 or mpa:MAP_1658

13. N-Acetylputrescine:oxygen, EC 1.4.3.4
   N-Acetylputrescine + H2O + O2 -> NH3 + H2O2 + N4-Acetylaminobutanal  (cytosol)
   Genes: mit:OCO_39080 or mia:OCU_11590

14. N4-Acetylaminobutanal:NAD+ oxidoreductase, EC 1.2.1.3
   N4-Acetylaminobutanal + H2O + NAD <-> 4-Acetamidobutanoate + NADH + 2 H+  (cytosol)
   Genes: myn:MyAD_13535 or mft:XA26_02710 or mshg:MSG_00310 or myo:OEM_08170 or mid:MIP_00227 or mia:OCU_17300 or mgro:FZ046_10785 or mir:OCQ_12480 or mav:MAV_1275 or mia:OCU_48610 or myo:OEM_06140 or sld:T261_0279 or myo:OEM_50510 or mpa:MAP_1658

15. 1-Pyrroline-4-hydroxy-2-carboxylate aminohydrolase (decyclizing), EC 3.5.4.22
   NH3 + 2,5-Dioxopentanoate -> 1-Pyrroline-4-hydroxy-2-carboxylate + H2O + H+  (cytosol)
   Genes: ari:UM93_13750 or kbs:EPA93_43780

16. HPROa, EC 1.5.1.2
   trans-4-Hydroxy-L-proline + NAD <-> 3-Hydroxy-L-1-pyrroline-5-carboxylate + NADH + 2 H+  (cytosol)
   Genes: mav:MAV_4652 or acij:JS278_00711

17. L-hydroxyproline dehydrogenase (NADP), EC 1.5.1.2
   NADP + trans-4-Hydroxy-L-proline <-> NADPH + 2 H+ + 3-Hydroxy-L-1-pyrroline-5-carboxylate  (cytosol)
   Genes: mav:MAV_4652 or acij:JS278_00711

18. cis-4-Hydroxy-D-proline:oxygen oxidoreductase (deaminating), EC 1.4.3.3
   cis-4-Hydroxy-D-proline + O2 -> H2O2 + H+ + 1-Pyrroline-4-hydroxy-2-carboxylate  (cytosol)
   Genes: mmae:MMARE11_24000 or mir:OCQ_24850

19. N-acetyl-L-citrulline amidohydrolase, EC 3.5.1.16
   N-Acetyl-L-citrulline + H2O <-> Citrulline + Acetate  (cytosol)
   Genes: abs:AZOBR_p210181

20. 2-N-acetyl-L-ornithine amidohydrolase, EC 3.5.1.14, 3.5.1.16
   H2O + N-Acetylornithine <-> Acetate + Ornithine  (cytosol)
   Genes: abs:AZOBR_p210181

21. L-Ornithine:2-oxo-acid aminotransferase, EC 2.6.1.13
   Ornithine + 2-Oxoglutarate <-> L-Glutamate + L-Glutamate5-semialdehyde  (cytosol)
   Genes: gbr:Gbro_1644 or mfj:MFLOJ_54210

22. L-Glutamate 5-semialdehyde:NAD+ oxidoreductase, EC 1.2.1.88, 1.5.1.12
   L-Glutamate5-semialdehyde + H2O + NAD <-> NADH + L-Glutamate + 2 H+  (cytosol)
   Genes: mav:MAV_1331 or slw:BRW62_04035

23. Amino-Acid N-Acetyltransferase, EC 2.3.1.1
   Acetyl-CoA + L-Glutamate -> N-Acetyl-L-glutamate + CoA + H+  (cytosol)
   Genes: teh:GKE56_10025 or ade:Adeh_1022 or mpa:MAP_2858 or mid:MIP_04348 or rpb:RPB_3736 or kal:KALB_932 or mav:MAV_4726

24. 2-N-acetyl-L-ornithine:L-glutamate N-acetyltransferase, EC 2.3.1.35
   N-Acetylornithine + L-Glutamate <-> Ornithine + N-Acetyl-L-glutamate  (cytosol)
   Genes: mid:MIP_04348

25. L-Ornithine Ammonia-Lyase (Cyclizing; L-Proline-Forming), EC 4.3.1.12
   Ornithine -> L-Proline + NH3  (cytosol)
   Genes: car:cauri_1343 or sma:SAVERM_5617

26. 1-pyrroline-5-carboxylate reductase, EC 1.5.1.2
   NADP + L-Proline <-> NADPH + 2 H+ + 1-Pyrroline-5-carboxylate  (cytosol)
   Genes: mav:MAV_4652 or acij:JS278_00711

27. 1-pyrroline-5-carboxylate reductase, EC 1.5.1.2
   NAD + L-Proline <-> NADH + 2 H+ + 1-Pyrroline-5-carboxylate  (cytosol)
   Genes: mav:MAV_4652 or acij:JS278_00711

28. Proline Racemase, EC 5.1.1.4
   L-Proline -> D-Proline  (cytosol)
   Genes: hdi:HDIA_0807

29. Carbamoyl-phosphate:L-ornithine carbamoyltransferase, EC 2.1.3.3
   Ornithine + Carbamoylphosphate -> Phosphate + H+ + Citrulline  (cytosol)
   Genes: stq:Spith_0607 or mshg:MSG_02329

30. ACETYLGLUTKIN-RXN, EC 2.7.2.8
   ATP + N-Acetyl-L-glutamate <-> ADP + n-acetylglutamyl-phosphate  (cytosol)
   Genes: myo:OEM_28750

31. N-Acetyl-G-Glutamyl-Phosphate Reductase, Irreversible, Mitochondrial, EC 1.2.1.38
   n-acetylglutamyl-phosphate + NADPH + H+ <-> 2-Acetamido-5-oxopentanoate + NADP + Phosphate  (cytosol)
   Genes: mfj:MFLOJ_09280

32. 2-N-acetyl-L-ornithine:2-oxoglutarate 5-aminotransferase, EC 2.6.1.11
   2-Oxoglutarate + N-Acetylornithine <-> L-Glutamate + 2-Acetamido-5-oxopentanoate  (cytosol)
   Genes: mmal:CKJ54_13515

33. ATP-L-glutamate 5-phosphotransferase, EC 2.7.2.11
   ATP + L-Glutamate <-> ADP + L-Glutamyl 5-phosphate  (cytosol)
   Genes: mav:MAV_1732

34. Glutamate-5-Semialdehyde Dehydrogenase, Glyoxysome, EC 1.2.1.41
   L-Glutamyl 5-phosphate + NADPH + H+ -> NADP + Phosphate + L-Glutamate5-semialdehyde  (cytosol)
   Genes: mav:MAV_1747

35. Creatinine amidohydrolase, EC 3.5.2.10
   Creatinine + H2O <-> Creatine  (cytosol)
   Genes: mchi:AN480_22760

36. ARGDC, EC 4.1.1.19
   L-Arginine + H+ <-> CO2 + Agmatine  (cytosol)
   Genes: myo:OEM_32080 or mid:MIP_02834

37. Agmatinase, EC 3.5.3.11
   Agmatine + H2O -> Urea + Putrescine  (cytosol)
   Genes: mkn:MKAN_00455

38. ARGININE-DEIMINASE-RXN, EC 3.5.3.6
   H2O + L-Arginine -> NH3 + Citrulline  (cytosol)
   Genes: mmm:W7S_04965

Subsystem: Arginine and proline metabolism